4-nitrophenol degradation I in an organism or community that the file does not name
Subsystem of C_beijerinckii_791 (DriesClose/Validation-PaRMMoSaHN), a genome-scale metabolic model of an organism or community that the file does not name. It holds 4 reactions and 4 genes.

1. 4-Hydroxymuconic-semialdehyde:NAD+ oxidoreductase, EC 1.2.1.61
   H2O + NAD + 4-Hydroxymuconic semialdehyde => 2 H+ + NADH + Maleylacetate  (cytosol)
   Genes: HFBJIN_04055 or HFBJIN_11770 or HFBJIN_13430 or HFBJIN_25270

2. 3-oxoadipate:NAD+ oxidoreductase, EC 1.3.1.32
   H+ + NADH + Maleylacetate => NAD + 3-Oxoadipate  (cytosol)
   Genes: HFBJIN_04055 or HFBJIN_11770 or HFBJIN_13430 or HFBJIN_25270

3. 3-oxoadipate:NADP+ oxidoreductase, EC 1.3.1.32
   H+ + NADPH + Maleylacetate => NADP + 3-Oxoadipate  (cytosol)
   Genes: HFBJIN_04055 or HFBJIN_11770 or HFBJIN_13430 or HFBJIN_25270

4. maleylacetate reductase, EC 1.3.1.32
   H+ + NADH + 5-Methylmaleylacetate => NAD + 2-Methyl-3-oxoadipate  (cytosol)
   Genes: HFBJIN_04055 or HFBJIN_11770 or HFBJIN_13430 or HFBJIN_25270

Genes: HFBJIN_04055, HFBJIN_11770, HFBJIN_13430, HFBJIN_25270